KBase model GCF_000026605.1: Glycerophospholipid metabolism
Organism: Streptococcus equi subsp. zooepidemicus
41 reactions and 7 genes.
The model file names no subsystems; reactions are grouped by the subsystem or pathway that their identifiers have in BiGG, VMH, KEGG or MetaCyc, so a group may be only a fragment of its pathway.

1. diacylglycerol kinase (n-C14:1), EC 2.7.1.107
   ATP + 1,2-Diacyl-sn-glycerol ditetradec-7-enoyl <-> ADP + 1,2-ditetradec-7-enoyl-sn-glycerol 3-phosphate  (cytosol)
   Genes: SZO_RS02820

2. CDP-diacylglycerol synthetase (n-C14:1), EC 2.7.7.41
   CTP + 1,2-ditetradec-7-enoyl-sn-glycerol 3-phosphate <-> PPi + H+ + CDP-1,2-ditetradec-7-enoylglycerol  (cytosol)
   Genes: SZO_RS01175

3. Phosphatidylglycerol synthase (n-C14:1), EC 2.7.8.5
   Glycerol-3-phosphate + CDP-1,2-ditetradec-7-enoylglycerol <-> CMP + Phosphatidylglycerophosphate ditetradec-7-enoyl  (cytosol)
   Genes: SZO_RS09970

4. sn-Glycerol-3-phosphate:NADP+ 2-oxidoreductase, EC 1.1.1.94
   NADP + Glycerol-3-phosphate <-> NADPH + H+ + Glycerone-phosphate  (cytosol)
   Genes: SZO_RS09125

5. sn-Glycerol-3-phosphate:NAD+ 2-oxidoreductase, EC 1.1.1.8, 1.1.1.94
   NAD + Glycerol-3-phosphate <-> NADH + H+ + Glycerone-phosphate  (cytosol)
   Genes: SZO_RS09125

6. glycerol-3-phosphate acyltransferase (C18:0), EC 2.3.1.15
   H+ + Glycerol-3-phosphate + Octadecanoyl-ACP -> ACP + 1-octadecanoyl-sn-glycerol 3-phosphate  (cytosol)
   Genes: SZO_RS04345 and SZO_RS00215

7. 1-octadecanoyl-sn-glycerol 3-phosphate O-acyltransferase (n-C18:0), EC 2.3.1.51
   2 H+ + Octadecanoyl-ACP + 1-octadecanoyl-sn-glycerol 3-phosphate -> ACP + 1,2-dioctadecanoyl-sn-glycerol 3-phosphate  (cytosol)
   Genes: SZO_RS07015

8. CDP-diacylglycerol synthetase (n-C18:0), EC 2.7.7.41
   CTP + 1,2-dioctadecanoyl-sn-glycerol 3-phosphate <-> PPi + H+ + CDP-1,2-dioctadecanoylglycerol  (cytosol)
   Genes: SZO_RS01175

9. Phosphatidylglycerol synthase (n-C18:0), EC 2.7.8.5
   Glycerol-3-phosphate + CDP-1,2-dioctadecanoylglycerol <-> CMP + Phosphatidylglycerophosphate dioctadecanoyl  (cytosol)
   Genes: SZO_RS09970

10. phosphatidylglycerol phosphate phosphatase (n-C18:0), EC 3.1.3.27
   H2O + Phosphatidylglycerophosphate dioctadecanoyl -> Phosphate + H+ + Phosphatidylglycerol dioctadecanoyl  (cytosol)

11. Phosphatidylserine syntase (n-C18:0), EC 2.7.8.8
   L-Serine + CDP-1,2-dioctadecanoylglycerol -> CMP + 2 H+ + phosphatidylserine dioctadecanoyl  (cytosol)

12. Phosphatidylserine decarboxylase (n-C18:0), EC 4.1.1.65
   2 H+ + phosphatidylserine dioctadecanoyl -> CO2 + phosphatidylethanolamine dioctadecanoyl  (cytosol)

13. diacylglycerol kinase (n-C18:0), EC 2.7.1.107
   ATP + 1,2-Diacyl-sn-glycerol dioctadecanoyl <-> ADP + 1,2-dioctadecanoyl-sn-glycerol 3-phosphate  (cytosol)
   Genes: SZO_RS02820

14. diacylglycerol kinase (n-C18:1), EC 2.7.1.107
   ATP + 1,2-Diacyl-sn-glycerol dioctadec-11-enoyl <-> ADP + 1,2-dioctadec-11-enoyl-sn-glycerol 3-phosphate  (cytosol)
   Genes: SZO_RS02820

15. CDP-diacylglycerol synthetase (n-C18:1), EC 2.7.7.41
   CTP + 1,2-dioctadec-11-enoyl-sn-glycerol 3-phosphate <-> PPi + H+ + CDP-1,2-dioctadec-11-enoylglycerol  (cytosol)
   Genes: SZO_RS01175

16. Phosphatidylglycerol synthase (n-C18:1), EC 2.7.8.5
   Glycerol-3-phosphate + CDP-1,2-dioctadec-11-enoylglycerol <-> CMP + Phosphatidylglycerophosphate dioctadec-11-enoyl  (cytosol)
   Genes: SZO_RS09970

17. diacylglycerol kinase (n-C16:0), EC 2.7.1.107
   ATP + 1,2-Diacyl-sn-glycerol dihexadecanoyl <-> ADP + 1,2-dihexadecanoyl-sn-glycerol 3-phosphate  (cytosol)
   Genes: SZO_RS02820

18. CDP-diacylglycerol synthetase (n-C16:0), EC 2.7.7.41
   CTP + 1,2-dihexadecanoyl-sn-glycerol 3-phosphate <-> PPi + H+ + CDP-1,2-dihexadecanoylglycerol  (cytosol)
   Genes: SZO_RS01175

19. Phosphatidylglycerol synthase (n-C16:0), EC 2.7.8.5
   Glycerol-3-phosphate + CDP-1,2-dihexadecanoylglycerol <-> CMP + Phosphatidylglycerophosphate dihexadecanoyl  (cytosol)
   Genes: SZO_RS09970

20. glycerol-3-phosphate acyltransferase (C12:0), EC 2.3.1.15
   Glycerol-3-phosphate + Dodecanoyl-ACP -> ACP + 1-dodecanoyl-sn-glycerol 3-phosphate  (cytosol)
   Genes: SZO_RS04345 and SZO_RS00215

21. 1-tetradecanoyl-sn-glycerol 3-phosphate O-acyltransferase (n-C12:0), EC 2.3.1.51
   H+ + Dodecanoyl-ACP + 1-dodecanoyl-sn-glycerol 3-phosphate -> ACP + 1,2-didodecanoyl-sn-glycerol 3-phosphate  (cytosol)
   Genes: SZO_RS07015

22. CDP-diacylglycerol synthetase (n-C12:0), EC 2.7.7.41
   CTP + 1,2-didodecanoyl-sn-glycerol 3-phosphate <-> PPi + H+ + CDP-1,2-didodecanoylglycerol  (cytosol)
   Genes: SZO_RS01175

23. Phosphatidylglycerol synthase (n-C12:0), EC 2.7.8.5
   Glycerol-3-phosphate + CDP-1,2-didodecanoylglycerol <-> CMP + Phosphatidylglycerophosphate didodecanoyl  (cytosol)
   Genes: SZO_RS09970

24. diacylglycerol kinase (n-C12:0), EC 2.7.1.107
   ATP + 1,2-Diacyl-sn-glycerol didodecanoyl <-> ADP + 1,2-didodecanoyl-sn-glycerol 3-phosphate  (cytosol)
   Genes: SZO_RS02820

25. glycerol-3-phosphate acyltransferase (C14:0), EC 2.3.1.15
   Glycerol-3-phosphate + Myristoyl-ACP -> ACP + 1-tetradecanoyl-sn-glycerol 3-phosphate  (cytosol)
   Genes: SZO_RS04345 and SZO_RS00215

26. 1-tetradecanoyl-sn-glycerol 3-phosphate O-acyltransferase (n-C14:0), EC 2.3.1.51
   H+ + Myristoyl-ACP + 1-tetradecanoyl-sn-glycerol 3-phosphate -> ACP + 1,2-ditetradecanoyl-sn-glycerol 3-phosphate  (cytosol)
   Genes: SZO_RS07015

27. CDP-diacylglycerol synthetase (n-C14:0), EC 2.7.7.41
   CTP + 1,2-ditetradecanoyl-sn-glycerol 3-phosphate <-> PPi + H+ + CDP-1,2-ditetradecanoylglycerol  (cytosol)
   Genes: SZO_RS01175

28. Phosphatidylglycerol synthase (n-C14:0), EC 2.7.8.5
   Glycerol-3-phosphate + CDP-1,2-ditetradecanoylglycerol <-> CMP + Phosphatidylglycerophosphate ditetradecanoyl  (cytosol)
   Genes: SZO_RS09970

29. diacylglycerol kinase (n-C14:0), EC 2.7.1.107
   ATP + 1,2-Diacyl-sn-glycerol ditetradecanoyl <-> ADP + 1,2-ditetradecanoyl-sn-glycerol 3-phosphate  (cytosol)
   Genes: SZO_RS02820

30. glycerol-3-phosphate acyltransferase (C18:1), EC 2.3.1.15
   2 H+ + Glycerol-3-phosphate + Octadecenoyl-ACP -> ACP + 1-octadec-11-enoyl-sn-glycerol 3-phosphate  (cytosol)
   Genes: SZO_RS04345 and SZO_RS00215

31. 1-octadec-7-enoyl-sn-glycerol 3-phosphate O-acyltransferase (n-C18:1), EC 2.3.1.51
   H+ + Octadecenoyl-ACP + 1-octadec-11-enoyl-sn-glycerol 3-phosphate -> ACP + 1,2-dioctadec-11-enoyl-sn-glycerol 3-phosphate  (cytosol)
   Genes: SZO_RS07015

32. glycerol-3-phosphate acyltransferase (C14:1), EC 2.3.1.15
   2 H+ + Glycerol-3-phosphate + Tetradecenoyl-ACP -> ACP + 1-tetradec-7-enoyl-sn-glycerol 3-phosphate  (cytosol)
   Genes: SZO_RS04345 and SZO_RS00215

33. 1-tetradec-7-enoyl-sn-glycerol 3-phosphate O-acyltransferase (n-C14:1), EC 2.3.1.51
   H+ + Tetradecenoyl-ACP + 1-tetradec-7-enoyl-sn-glycerol 3-phosphate -> ACP + 1,2-ditetradec-7-enoyl-sn-glycerol 3-phosphate  (cytosol)
   Genes: SZO_RS07015

34. glycerol-3-phosphate acyltransferase (C16:1), EC 2.3.1.15
   2 H+ + Glycerol-3-phosphate + Hexadecenoyl-ACP -> ACP + 1-hexadec-9-enoyl-sn-glycerol 3-phosphate  (cytosol)
   Genes: SZO_RS04345 and SZO_RS00215

35. 1-hexadec-7-enoyl-sn-glycerol 3-phosphate O-acyltransferase (n-C16:1), EC 2.3.1.51
   H+ + Hexadecenoyl-ACP + 1-hexadec-9-enoyl-sn-glycerol 3-phosphate -> ACP + 1,2-dihexadec-9-enoyl-sn-glycerol 3-phosphate  (cytosol)
   Genes: SZO_RS07015

36. CDP-diacylglycerol synthetase (n-C16:1), EC 2.7.7.41
   CTP + 1,2-dihexadec-9-enoyl-sn-glycerol 3-phosphate <-> PPi + H+ + CDP-1,2-dihexadec-9-enoylglycerol  (cytosol)
   Genes: SZO_RS01175

37. Phosphatidylglycerol synthase (n-C16:1), EC 2.7.8.5
   Glycerol-3-phosphate + CDP-1,2-dihexadec-9-enoylglycerol <-> CMP + Phosphatidylglycerophosphate dihexadec-9-enoyl  (cytosol)
   Genes: SZO_RS09970

38. diacylglycerol kinase (n-C16:1), EC 2.7.1.107
   ATP + 1,2-Diacyl-sn-glycerol dihexadec-9-enoyl <-> ADP + 1,2-dihexadec-9-enoyl-sn-glycerol 3-phosphate  (cytosol)
   Genes: SZO_RS02820

39. glycerol-3-phosphate acyltransferase (C16:0), EC 2.3.1.15
   2 H+ + Glycerol-3-phosphate + Palmitoyl-ACP -> ACP + 1-hexadecanoyl-sn-glycerol 3-phosphate  (cytosol)
   Genes: SZO_RS04345 and SZO_RS00215

40. 1-hexadecanoyl-sn-glycerol 3-phosphate O-acyltransferase (n-C16:0), EC 2.3.1.51
   H+ + Palmitoyl-ACP + 1-hexadecanoyl-sn-glycerol 3-phosphate -> ACP + 1,2-dihexadecanoyl-sn-glycerol 3-phosphate  (cytosol)
   Genes: SZO_RS07015

41. CTP:sn-glycerol-3-phosphate cytidylyltransferase, EC 2.7.7.39
   CTP + Glycerol-3-phosphate -> PPi + CDPglycerol  (cytosol)